Pathway: Fatty acid metabolism - Ruania halotolerans
KEGG pathway rhal01212
Organism: Ruania halotolerans (Prokaryotes > Bacteria > Actinomycetota > Ruania)
Genes are placed on KEGG's reference pathway by orthology. The organism may not use every step.
Class: Pathway map

[beta-Oxidation (module M00087, partly present)]
(1) Palmitoyl-CoA => trans-Hexadec-2-enoyl-CoA. Palmitoyl-CoA + FAD <=> trans-Hexadec-2-enoyl-CoA + FADH2 (R01279, EC 1.3.3.6). Catalysed by acyl-CoA oxidase: LQF10_16565.
(2) trans-Hexadec-2-enoyl-CoA <=> (S)-3-Hydroxyhexadecanoyl-CoA. Reaction R04738. No gene is listed for this step.
(3) (S)-3-Hydroxyhexadecanoyl-CoA <=> 3-Oxopalmitoyl-CoA. Reaction R04737. No gene is listed for this step.
(4) 3-Oxopalmitoyl-CoA <=> Tetradecanoyl-CoA + Acetyl-CoA. Tetradecanoyl-CoA + Acetyl-CoA <=> CoA + 3-Oxopalmitoyl-CoA (R03991, EC 2.3.1.16). Catalysed by acetyl-CoA acyltransferase: LQF10_09840.
(5) Tetradecanoyl-CoA => trans-Tetradec-2-enoyl-CoA. Tetradecanoyl-CoA + FAD <=> trans-Tetradec-2-enoyl-CoA + FADH2 (R03990, EC 1.3.3.6). Catalysed by acyl-CoA oxidase: LQF10_16565.
(6) trans-Tetradec-2-enoyl-CoA <=> (S)-3-Hydroxytetradecanoyl-CoA. Reaction R04740. No gene is listed for this step.
(7) (S)-3-Hydroxytetradecanoyl-CoA <=> 3-Oxotetradecanoyl-CoA. Reaction R04739. No gene is listed for this step.
(8) 3-Oxotetradecanoyl-CoA <=> Lauroyl-CoA + Acetyl-CoA. Lauroyl-CoA + Acetyl-CoA <=> CoA + 3-Oxotetradecanoyl-CoA (R03858, EC 2.3.1.16). Catalysed by acetyl-CoA acyltransferase: LQF10_09840.
(9) Lauroyl-CoA => 2-trans-Dodecenoyl-CoA. Lauroyl-CoA + FAD <=> 2-trans-Dodecenoyl-CoA + FADH2 (R03857, EC 1.3.3.6). Catalysed by acyl-CoA oxidase: LQF10_16565.
(10) 2-trans-Dodecenoyl-CoA <=> (S)-3-Hydroxydodecanoyl-CoA. Reaction R04170. No gene is listed for this step.
(11) (S)-3-Hydroxydodecanoyl-CoA <=> 3-Oxododecanoyl-CoA. Reaction R04741. No gene is listed for this step.
(12) 3-Oxododecanoyl-CoA <=> Decanoyl-CoA + Acetyl-CoA. Decanoyl-CoA + Acetyl-CoA <=> CoA + 3-Oxododecanoyl-CoA (R04742, EC 2.3.1.16). Catalysed by acetyl-CoA acyltransferase: LQF10_09840.
(13) Decanoyl-CoA => trans-Dec-2-enoyl-CoA. Decanoyl-CoA + FAD <=> trans-Dec-2-enoyl-CoA + FADH2 (R04754, EC 1.3.3.6). Catalysed by acyl-CoA oxidase: LQF10_16565.
(14) trans-Dec-2-enoyl-CoA <=> (S)-Hydroxydecanoyl-CoA. Reaction R04744. No gene is listed for this step.
(15) (S)-Hydroxydecanoyl-CoA <=> 3-Oxodecanoyl-CoA. Reaction R04743. No gene is listed for this step.
(16) 3-Oxodecanoyl-CoA <=> Octanoyl-CoA + Acetyl-CoA. Octanoyl-CoA + Acetyl-CoA <=> CoA + 3-Oxodecanoyl-CoA (R03778, EC 2.3.1.16). Catalysed by acetyl-CoA acyltransferase: LQF10_09840.
(17) Octanoyl-CoA => trans-Oct-2-enoyl-CoA. Octanoyl-CoA + FAD <=> trans-Oct-2-enoyl-CoA + FADH2 (R03777, EC 1.3.3.6). Catalysed by acyl-CoA oxidase: LQF10_16565.
(18) trans-Oct-2-enoyl-CoA <=> (S)-3-Hydroxyoctanoyl-CoA. Reaction R04746. No gene is listed for this step.
(19) (S)-3-Hydroxyoctanoyl-CoA <=> 3-Oxooctanoyl-CoA. Reaction R04745. No gene is listed for this step.
(20) 3-Oxooctanoyl-CoA <=> Hexanoyl-CoA + Acetyl-CoA. Hexanoyl-CoA + Acetyl-CoA <=> CoA + 3-Oxooctanoyl-CoA (R04747, EC 2.3.1.16). Catalysed by acetyl-CoA acyltransferase: LQF10_09840.
(21) Hexanoyl-CoA => trans-Hex-2-enoyl-CoA. Hexanoyl-CoA + FAD <=> trans-Hex-2-enoyl-CoA + FADH2 (R04751, EC 1.3.3.6). Catalysed by acyl-CoA oxidase: LQF10_16565.
(22) trans-Hex-2-enoyl-CoA <=> (S)-Hydroxyhexanoyl-CoA. Reaction R04749. No gene is listed for this step.
(23) (S)-Hydroxyhexanoyl-CoA <=> 3-Oxohexanoyl-CoA. Reaction R04748. No gene is listed for this step.
(24) 3-Oxohexanoyl-CoA <=> Butanoyl-CoA + Acetyl-CoA. Acetyl-CoA + Butanoyl-CoA <=> CoA + 3-Oxohexanoyl-CoA (R01177, EC 2.3.1.16, 2.3.1.9). Catalysed by acetyl-CoA C-acetyltransferase: LQF10_16575, LQF10_17435; acetyl-CoA acyltransferase: LQF10_09840.
(25) Butanoyl-CoA <=> Crotonoyl-CoA. Butanoyl-CoA + FAD <=> FADH2 + Crotonoyl-CoA (R01175, EC 1.3.3.6). Catalysed by acyl-CoA oxidase: LQF10_16565.
(26) Crotonoyl-CoA <=> (S)-3-Hydroxybutanoyl-CoA. Reaction R03026. No gene is listed for this step.
(27) (S)-3-Hydroxybutanoyl-CoA <=> Acetoacetyl-CoA. Reaction R01975. No gene is listed for this step.
(28) Acetoacetyl-CoA <=> Acetyl-CoA. 2 Acetyl-CoA <=> CoA + Acetoacetyl-CoA (R00238, EC 2.3.1.16, 2.3.1.9). Catalysed by acetyl-CoA C-acetyltransferase: LQF10_16575, LQF10_17435; acetyl-CoA acyltransferase: LQF10_09840.

[Fatty acid biosynthesis, initiation (module M00082, partly present)]
(1) Acetyl-CoA => Malonyl-CoA. ATP + Acetyl-CoA + HCO3- <=> ADP + Orthophosphate + Malonyl-CoA (R00742, EC 6.4.1.2). Catalysed by acetyl-CoA/propionyl-CoA/long-chain acyl-CoA carboxylase, biotin carboxylase, biotin carboxyl carrier protein: LQF10_05210.
(2) Malonyl-CoA => Malonyl-[acyl-carrier protein]. Malonyl-CoA + Acyl-carrier protein <=> CoA + Malonyl-[acyl-carrier protein] (R01626, EC 2.3.1.39). Catalysed by [acyl-carrier-protein] S-malonyltransferase: LQF10_10420.
(3) From the substrate of step 1: Acetyl-CoA => Acetyl-[acyl-carrier protein]. Reaction R01624. No gene is listed for this step.
(4) Acetyl-[acyl-carrier protein] + Malonyl-[acyl-carrier protein] => Acetoacetyl-[acp]. Acetyl-[acyl-carrier protein] + Malonyl-[acyl-carrier protein] <=> Acetoacetyl-[acp] + CO2 + Acyl-carrier protein (R04355, EC 2.3.1.179). Catalysed by 3-oxoacyl-[acyl-carrier-protein] synthase II: LQF10_10435.
Alternative to steps 3-4: Acetyl-CoA + Malonyl-[acyl-carrier protein] => Acetoacetyl-[acp]. Acetyl-CoA + Malonyl-[acyl-carrier protein] <=> Acetoacetyl-[acp] + CoA + CO2 (R10707, EC 2.3.1.180). Catalysed by 3-oxoacyl-[acyl-carrier-protein] synthase III: LQF10_10425, LQF10_17020.

[Further reactions]
Acetoacetyl-[acp] => (3R)-3-Hydroxybutanoyl-[acyl-carrier protein]. (3R)-3-Hydroxybutanoyl-[acyl-carrier protein] + NADP+ <=> Acetoacetyl-[acp] + NADPH + H+ (R04533, EC 1.1.1.100). Catalysed by 3-oxoacyl-[acyl-carrier protein] reductase: LQF10_04185, LQF10_07500, LQF10_16580, LQF10_17545.
Butyryl-[acp] + Malonyl-[acyl-carrier protein] => 3-Oxohexanoyl-[acp]. Butyryl-[acp] + Malonyl-[acyl-carrier protein] <=> 3-Oxohexanoyl-[acp] + CO2 + Acyl-carrier protein (R04952, EC 2.3.1.179). Catalysed by 3-oxoacyl-[acyl-carrier-protein] synthase II: LQF10_10435.
3-Oxohexanoyl-[acp] => (3R)-3-Hydroxyhexanoyl-[acyl-carrier protein]. (3R)-3-Hydroxyhexanoyl-[acyl-carrier protein] + NADP+ <=> 3-Oxohexanoyl-[acp] + NADPH + H+ (R04953, EC 1.1.1.100). Catalysed by 3-oxoacyl-[acyl-carrier protein] reductase: LQF10_04185, LQF10_07500, LQF10_16580, LQF10_17545.
Hexanoyl-[acp] + Malonyl-[acyl-carrier protein] => 3-Oxooctanoyl-[acp]. Hexanoyl-[acp] + Malonyl-[acyl-carrier protein] <=> 3-Oxooctanoyl-[acp] + CO2 + Acyl-carrier protein (R04957, EC 2.3.1.179). Catalysed by 3-oxoacyl-[acyl-carrier-protein] synthase II: LQF10_10435.
3-Oxooctanoyl-[acp] => (3R)-3-Hydroxyoctanoyl-[acyl-carrier protein]. (3R)-3-Hydroxyoctanoyl-[acyl-carrier protein] + NADP+ <=> 3-Oxooctanoyl-[acp] + NADPH + H+ (R04536, EC 1.1.1.100). Catalysed by 3-oxoacyl-[acyl-carrier protein] reductase: LQF10_04185, LQF10_07500, LQF10_16580, LQF10_17545.
Octanoyl-[acp] + Malonyl-[acyl-carrier protein] => 3-Oxodecanoyl-[acp]. Octanoyl-[acp] + Malonyl-[acyl-carrier protein] <=> 3-Oxodecanoyl-[acp] + CO2 + Acyl-carrier protein (R04960, EC 2.3.1.179). Catalysed by 3-oxoacyl-[acyl-carrier-protein] synthase II: LQF10_10435.
3-Oxodecanoyl-[acp] => (3R)-3-Hydroxydecanoyl-[acyl-carrier protein]. (3R)-3-Hydroxydecanoyl-[acyl-carrier protein] + NADP+ <=> 3-Oxodecanoyl-[acp] + NADPH (R04534, EC 1.1.1.100). Catalysed by 3-oxoacyl-[acyl-carrier protein] reductase: LQF10_04185, LQF10_07500, LQF10_16580, LQF10_17545.
Decanoyl-[acp] + Malonyl-[acyl-carrier protein] => 3-Oxododecanoyl-[acp]. Decanoyl-[acp] + Malonyl-[acyl-carrier protein] <=> 3-Oxododecanoyl-[acp] + CO2 + Acyl-carrier protein (R04963, EC 2.3.1.179). Catalysed by 3-oxoacyl-[acyl-carrier-protein] synthase II: LQF10_10435.
3-Oxododecanoyl-[acp] => (3R)-3-Hydroxydodecanoyl-[acyl-carrier protein]. (3R)-3-Hydroxydodecanoyl-[acyl-carrier protein] + NADP+ <=> 3-Oxododecanoyl-[acp] + NADPH + H+ (R04964, EC 1.1.1.100). Catalysed by 3-oxoacyl-[acyl-carrier protein] reductase: LQF10_04185, LQF10_07500, LQF10_16580, LQF10_17545.
Dodecanoyl-[acyl-carrier protein] + Malonyl-[acyl-carrier protein] => 3-Oxotetradecanoyl-[acp]. Dodecanoyl-[acyl-carrier protein] + Malonyl-[acyl-carrier protein] <=> 3-Oxotetradecanoyl-[acp] + CO2 + Acyl-carrier protein (R04726, EC 2.3.1.179). Catalysed by 3-oxoacyl-[acyl-carrier-protein] synthase II: LQF10_10435.
3-Oxotetradecanoyl-[acp] => (3R)-3-Hydroxytetradecanoyl-[acyl-carrier protein]. (3R)-3-Hydroxytetradecanoyl-[acyl-carrier protein] + NADP+ <=> 3-Oxotetradecanoyl-[acp] + NADPH + H+ (R04566, EC 1.1.1.100). Catalysed by 3-oxoacyl-[acyl-carrier protein] reductase: LQF10_04185, LQF10_07500, LQF10_16580, LQF10_17545.
Tetradecanoyl-[acp] + Malonyl-[acyl-carrier protein] => 3-Oxohexadecanoyl-[acp]. Tetradecanoyl-[acp] + Malonyl-[acyl-carrier protein] <=> 3-Oxohexadecanoyl-[acp] + CO2 + Acyl-carrier protein (R04968, EC 2.3.1.179). Catalysed by 3-oxoacyl-[acyl-carrier-protein] synthase II: LQF10_10435.
3-Oxohexadecanoyl-[acp] => (3R)-3-Hydroxypalmitoyl-[acyl-carrier protein]. (3R)-3-Hydroxypalmitoyl-[acyl-carrier protein] + NADP+ <=> 3-Oxohexadecanoyl-[acp] + NADPH + H+ (R04543, EC 1.1.1.100). Catalysed by 3-oxoacyl-[acyl-carrier protein] reductase: LQF10_04185, LQF10_07500, LQF10_16580, LQF10_17545.
(6Z,9Z,12Z,15Z,18Z,21Z)-Tetracosahexaenoyl-CoA => (2E,6Z,9Z,12Z,15Z,18Z,21Z)-Tetracosaheptaenoyl-CoA. (6Z,9Z,12Z,15Z,18Z,21Z)-Tetracosahexaenoyl-CoA + Oxygen <=> (2E,6Z,9Z,12Z,15Z,18Z,21Z)-Tetracosaheptaenoyl-CoA + Hydrogen peroxide (R07934, EC 1.3.3.6). Catalysed by acyl-CoA oxidase: LQF10_16565.
(6Z,9Z,12Z,15Z,18Z)-Tetracosapentaenoyl-CoA => (2E,6Z,9Z,12Z,15Z,18Z)-Tetracosahexaenoyl-CoA. (6Z,9Z,12Z,15Z,18Z)-Tetracosapentaenoyl-CoA + Oxygen <=> (2E,6Z,9Z,12Z,15Z,18Z)-Tetracosahexaenoyl-CoA + Hydrogen peroxide (R07950, EC 1.3.3.6). Catalysed by acyl-CoA oxidase: LQF10_16565.
Hexadecanoic acid => Palmitoyl-CoA. ATP + Hexadecanoic acid + CoA <=> AMP + Palmitoyl-CoA + Diphosphate (R01280, EC 6.2.1.3). Catalysed by long-chain-fatty-acid---CoA ligase: LQF10_10040.
Hexadecanoyl-[acp] => 3-Oxostearoyl-[acp]. Hexadecanoyl-[acp] + Malonyl-[acyl-carrier protein] <=> 3-Oxostearoyl-[acp] + Acyl-carrier protein + CO2 (R07762, EC 2.3.1.179). Catalysed by 3-oxoacyl-[acyl-carrier-protein] synthase II: LQF10_10435.
3-Oxostearoyl-[acp] => (3R)-3-Hydroxyoctadecanoyl-[acyl-carrier protein]. 3-Oxostearoyl-[acp] + NADPH + H+ <=> (3R)-3-Hydroxyoctadecanoyl-[acyl-carrier protein] + NADP+ (R07763, EC 1.1.1.100). Catalysed by 3-oxoacyl-[acyl-carrier protein] reductase: LQF10_04185, LQF10_07500, LQF10_16580, LQF10_17545.

[Modules complete in this genome]
beta-Oxidation, acyl-CoA synthesis (M00086)
